One subsystem of iCN718 strain model 509170.6, a genome-scale metabolic model of Acinetobacter baumannii strain 509170.6: 14 reactions and 15 genes.

reaction | equation | compartment | EC | gene rule | PMID
Glutamine phosphoribosyldiphosphate amidotransferase | L-Glutamine + H2O + 5-Phospho-alpha-D-ribose 1-diphosphate -> L-Glutamate + Diphosphate + 5-Phospho-beta-D-ribosylamine | cytosol | 2.4.2.14 | ABAYE1280 | -
Phosphoribosylamine---glycine ligase | ATP C10H12N5O13P3 + Glycine + 5-Phospho-beta-D-ribosylamine <-> ADP C10H12N5O10P2 + N1-(5-Phospho-D-ribosyl)glycinamide + 2 H+ + Phosphate | cytosol | 6.3.4.13 | ABAYE1366 | -
Phosphoribosylglycinamide formyltransferase | 10-Formyltetrahydrofolate + N1-(5-Phospho-D-ribosyl)glycinamide -> N2-Formyl-N1-(5-phospho-D-ribosyl)glycinamide + H+ + 5,6,7,8-Tetrahydrofolate | cytosol | 2.1.2.2 | ABAYE0888 or ABAYE2179 | -
Phosphoribosylformylglycinamidine synthase | ATP C10H12N5O13P3 + N2-Formyl-N1-(5-phospho-D-ribosyl)glycinamide + L-Glutamine + H2O -> ADP C10H12N5O10P2 + 2-(Formamido)-N1-(5-phospho-D-ribosyl)acetamidine + L-Glutamate + H+ + Phosphate | cytosol | 6.3.5.3 | ABAYE0912 | -
Phosphoribosylformylglycinamidine cyclo-ligase | ATP C10H12N5O13P3 + 2-(Formamido)-N1-(5-phospho-D-ribosyl)acetamidine -> ADP C10H12N5O10P2 + 5-amino-1-(5-phospho-D-ribosyl)imidazole + Phosphate | cytosol | 6.3.3.1 | ABAYE0889 | -
Phosphoribosylaminoimidazole carboxylase  ATP dependent | 5-amino-1-(5-phospho-D-ribosyl)imidazole + ATP C10H12N5O13P3 + CO2 + H2O -> 5-amino-1-(5-phospho-D-ribosyl)imidazole-4-carboxylate + ADP C10H12N5O10P2 + 2 H+ + Phosphate | cytosol | - | ABAYE3871 and ABAYE3872 | -
Phosphoribosylaminoimidazolesuccinocarboxamide synthase | 5-amino-1-(5-phospho-D-ribosyl)imidazole-4-carboxylate + L-Aspartate + ATP C10H12N5O13P3 <-> (S)-2-[5-Amino-1-(5-phospho-D-ribosyl)imidazole-4-carboxamido]succinate + ADP C10H12N5O10P2 + H+ + Phosphate | cytosol | 6.3.2.6 | ABAYE0056 | -
Adenylosuccinate lyase | (S)-2-[5-Amino-1-(5-phospho-D-ribosyl)imidazole-4-carboxamido]succinate <-> 5-Amino-1-(5-Phospho-D-ribosyl)imidazole-4-carboxamide + Fumarate | cytosol | 4.3.2.2 | ABAYE1039 | -
Phosphoribosylaminoimidazolecarboxamide formyltransferase | 10-Formyltetrahydrofolate + 5-Amino-1-(5-Phospho-D-ribosyl)imidazole-4-carboxamide <-> 5-Formamido-1-(5-phospho-D-ribosyl)imidazole-4-carboxamide + 5,6,7,8-Tetrahydrofolate | cytosol | 2.1.2.3 | ABAYE1367 | -
IMP cyclohydrolase | H2O + IMP <-> 5-Formamido-1-(5-phospho-D-ribosyl)imidazole-4-carboxamide | cytosol | 2.1.2.3, 3.5.4.10 | ABAYE1367 | -
Adenylsuccinate lyase | N6-(1,2-Dicarboxyethyl)-AMP <-> AMP C10H12N5O7P + Fumarate | cytosol | 4.3.2.2 | ABAYE1039 | -
Adenylosuccinate synthase | L-Aspartate + GTP C10H12N5O14P3 + IMP -> N6-(1,2-Dicarboxyethyl)-AMP + GDP C10H12N5O11P2 + 2 H+ + Phosphate | cytosol | 6.3.4.4 | ABAYE2592 | -
IMP dehydrogenase | H2O + IMP + Nicotinamide adenine dinucleotide -> H+ + Nicotinamide adenine dinucleotide - reduced + Xanthosine 5'-phosphate | cytosol | 1.1.1.205 | ABAYE0166 | -
GMP synthase | ATP C10H12N5O13P3 + L-Glutamine + H2O + Xanthosine 5'-phosphate -> AMP C10H12N5O7P + L-Glutamate + GMP C10H12N5O8P + 2 H+ + Diphosphate | cytosol | 6.3.5.2 | ABAYE1456 or ABAYE3740 | -

Genes: ABAYE1280, ABAYE1366, ABAYE0888, ABAYE2179, ABAYE0912, ABAYE0889, ABAYE3871, ABAYE3872, ABAYE0056, ABAYE1039, ABAYE1367, ABAYE2592, ABAYE0166, ABAYE1456, ABAYE3740

Subsystem: Purine metabolism (De novo)